AGORA 1.03 Escherichia sp. 1_1_43: Tyrosine metabolism
Organism: Escherichia sp. 1_1_43
3 reactions and 2 genes.

1. prephenate dehydrogenase (PPND), EC 1.3.1.12
   NAD+ + Prephenate -> 3-(4-hydroxyphenyl)pyruvate + CO2 + NADH  (cytosol)
   Genes: 457400.3.peg.612

2. Tyrosine Transaminase (TYRTA), EC 2.6.1.1, 2.6.1.5, 2.6.1.57
   2-Oxoglutarate + L-tyrosine <-> 3-(4-hydroxyphenyl)pyruvate + L-glutamate(1-)  (cytosol)
   Genes: 457400.3.peg.329

3. PrephenateNADP+ oxidoreductase(decarboxylating) (PPND2), EC 1.3.1.13
   NADP+ + Prephenate -> 3-(4-hydroxyphenyl)pyruvate + CO2 + NADPH  (cytosol)
   Genes: 457400.3.peg.612